One subsystem of AGORA2 Mycoplasma pneumoniae 19294, a genome-scale metabolic model of Mycoplasma pneumoniae 19294, version 2.01: 19 reactions and 18 genes.
Reactions are grouped by the subsystem they have in other AGORA2 strains.

- D-Glycerate 2-phosphate <=> H2O + Phosphoenolpyruvate in the cytoplasm. Enolase (EC 4.2.1.11), encoded by 1213463.3.591_3.peg.
- ADP + H+ + Phosphoenolpyruvate => ATP + Pyruvate in the cytoplasm. Pyruvate Kinase (EC 2.7.1.40), encoded by 1213463.3.97_36.peg.
- L-lactate + NAD+ <=> H+ + NADH + Pyruvate in the cytoplasm. L-Lactate Dehydrogenase (EC 1.1.1.27), encoded by B434_RS01455 or EXC43_RS00060 [WP_010875031.1] or EXC43_RS00060 [WP_010875031.1] or B434_RS01455.
- H+ + lipoamide + Pyruvate => S-Acetyldihydrolipoamide + CO2 in the cytoplasm. pyruvate dehydrogenase (lipoamide) (EC 1.2.4.1), no gene assigned.
- S-Acetyldihydrolipoamide + CoA <=> Acetyl-CoA + dihydrolipoamide in the cytoplasm. pyruvate dehydrogenase (dihydrolipoamide) reversible (EC 2.3.1.12), encoded by B434_RS03730.
- dihydrolipoamide + NAD+ => H+ + lipoamide + NADH in the cytoplasm. pyruvate dehydrogenase (dihydrolipoamide dehydrogenase) (EC 1.8.1.4), encoded by B434_RS03725.
- ATP + D-Fructose 1-phosphate => ADP + D-Fructose 1,6-bisphosphate + H+ in the cytoplasm. fructose-1-phosphate kinase (EC 2.7.1.56), encoded by B434_RS01960 and unknown gene.
- D-Fructose 1,6-bisphosphate <=> Dihydroxyacetone phosphate + Glyceraldehyde 3-phosphate in the cytoplasm. Fructose-Bisphosphate Aldolase (EC 4.1.2.13), encoded by 1213463.3.614_5.peg.
- Dihydroxyacetone phosphate <=> Glyceraldehyde 3-phosphate in the cytoplasm. Triose-Phosphate Isomerase (EC 5.3.1.1), encoded by 1213463.3.706_45.peg.
- Glyceraldehyde 3-phosphate + NAD+ + phosphate <=> 3-Phospho-D-glyceroyl phosphate + H+ + NADH in the cytoplasm. Glyceraldehyde-3-Phosphate Dehydrogenase (EC 1.2.1.12, 1.2.1.59), no gene assigned.
- 3-Phospho-D-glyceroyl phosphate <=> 2,3-bisphosphonato-D-glycerate(5-) + H+ in the cytoplasm. Diphosphoglyceromutase (EC 5.4.2.4), encoded by EXC43_RS03540 [WP_014325319.1].
- 3-Phospho-D-glycerate + ATP <=> 3-Phospho-D-glyceroyl phosphate + ADP in the cytoplasm. Phosphoglycerate Kinase (EC 2.7.2.3), encoded by 1213463.3.244_30.peg.
- ATP + D-glucose => ADP + D-Glucose 6-phosphate + H+ in the cytoplasm. Hexokinase (D-Glucose:ATP) (EC 2.7.1.1, 2.7.1.2), no gene assigned.
- D-Glucose 6-phosphate <=> beta-D-glucose 6-phosphate in the cytoplasm. alpha-D-Glucose 6-phosphate ketol-isomerase (EC 5.3.1.9), encoded by B434_RS02910 or EXC43_RS02545 [WP_014325418.1].
- beta-D-glucose 6-phosphate <=> D-Fructose 6-phosphate in the cytoplasm. beta-D-Glucose 6-phosphate ketol-isomerase (EC 5.3.1.9), encoded by EXC43_RS02545 [WP_014325418.1] or B434_RS02910.
- ATP + D-Fructose 6-phosphate => ADP + D-Fructose 1,6-bisphosphate + H+ in the cytoplasm. Phosphofructokinase (EC 2.7.1.11), encoded by 1213463.3.98_22.peg.
- D-Glucose 6-phosphate <=> D-Fructose 6-phosphate in the cytoplasm. Glucose-6-Phosphate Isomerase (EC 5.3.1.9), encoded by 1213463.3.476_27.peg.
- ATP + D-Tagatose 6-phosphate => ADP + H+ + D-Tagatose 1,6-biphosphate in the cytoplasm. Phosphofructokinase (EC 2.7.1.11), encoded by (B434_RS01960 and unknown gene) or B434_RS03205 or B434_RS03705.
- D-Glycerate 2-phosphate <=> 3-Phospho-D-glycerate in the cytoplasm. Phosphoglycerate Mutase (EC 5.4.2.1, 5.4.2.11, 5.4.2.12), encoded by 1213463.3.707_34.peg.

Genes: EXC43_RS03540, 1213463.3.591_3.peg, 1213463.3.614_5.peg, B434_RS01960, B434_RS02910, EXC43_RS02545, B434_RS01455, EXC43_RS00060, B434_RS03730, B434_RS03725, 1213463.3.98_22.peg, B434_RS03205, B434_RS03705, 1213463.3.476_27.peg, 1213463.3.244_30.peg, 1213463.3.707_34.peg, 1213463.3.97_36.peg, 1213463.3.706_45.peg

Subsystem: Glycolysis/gluconeogenesis